One subsystem of GCA_002222615.2 (dienerlab/2026_strain_course), a genome-scale metabolic model of an organism or community that the file does not name: 10 reactions and 2 genes.

reaction | equation | compartment | EC | gene rule | PMID
(S)-malate:NAD+ oxidoreductase | NAD + L-Malate <=> H+ + NADH + Oxaloacetate | cytosol | 1.1.1.37 | CP022412_2_1224 | -
acetyl-CoA:oxaloacetate C-acetyltransferase (thioester-hydrolysing) | H2O + Acetyl-CoA + Oxaloacetate => H+ + CoA + Citrate | cytosol | 2.3.3.3, 2.3.3.16, 2.3.3.1 | - | -
citrate hydroxymutase | Citrate <=> Isocitrate | cytosol | 4.2.1.3 | CP022412_2_3577 | -
isocitrate hydro-lyase (cis-aconitate-forming) | Isocitrate <=> H2O + cis-Aconitate | cytosol | 4.2.1.3 | CP022412_2_3577 | -
citrate hydro-lyase (cis-aconitate-forming) | Citrate <=> H2O + cis-Aconitate | cytosol | 4.2.1.3 | CP022412_2_3577 | -
isocitrate hydro-lyase (cis-aconitate-forming) | D-threo-Isocitric acid <=> H2O + cis-Aconitate | cytosol | 4.2.1.3 | CP022412_2_3577 | -
isocitrate hydro-lyase (cis-aconitate-forming) | D-erythro-Isocitric acid <=> H2O + cis-Aconitate | cytosol | 4.2.1.3 | CP022412_2_3577 | -
citrate hydroxymutase | Citrate <=> D-threo-Isocitric acid | cytosol | 4.2.1.3 | CP022412_2_3577 | -
citrate hydroxymutase | Citrate <=> D-erythro-Isocitric acid | cytosol | 4.2.1.3 | CP022412_2_3577 | -
3-(3,5-Diiodo-4-hydroxyphenyl)lactate:NAD+ oxidoreductase | NAD + 3-(3,5-Diiodo-4-hydroxyphenyl)lactate <=> H+ + NADH + 3,5-Diiodo-4-hydroxyphenylpyruvate | cytosol | 1.1.1.37 | CP022412_2_1224 | -

Genes: CP022412_2_1224, CP022412_2_3577

Subsystem: glyoxylate cycle